Cardiolipin Biosynthesis CL(22:5(4Z,7Z,10Z,13Z,16Z)/20:4(5Z,8Z,11Z,14Z)/22:6(4Z,7Z,10Z,13Z,16Z,19Z)/22:5(4Z,7Z,10Z,13Z,16Z)) (SMP0029970, PW030847)

Organism: Homo sapiens
Category: Metabolite Pathway / Metabolic

Steps:
1. NADH + Dihydroxyacetone phosphate + Hydrogen Ion => NAD + Glycerol 3-phosphate; enzyme: Glycerol-3-phosphate dehydrogenase [NAD(+)], cytoplasmic (GPD1)
2. Osbondoyl-CoA + Glycerol 3-phosphate => Coenzyme A + LPA(22:5(4Z,7Z,10Z,13Z,16Z)/0:0); enzyme: Glycerol-3-phosphate acyltransferase 1, mitochondrial (GPAM)
3. Arachidonyl-CoA + LPA(22:5(4Z,7Z,10Z,13Z,16Z)/0:0) => Coenzyme A + PA(22:5(4Z,7Z,10Z,13Z,16Z)/20:4(5Z,8Z,11Z,14Z)); enzyme: 1-acyl-sn-glycerol-3-phosphate acyltransferase epsilon (AGPAT5)
4. Cytidine triphosphate + PA(22:5(4Z,7Z,10Z,13Z,16Z)/20:4(5Z,8Z,11Z,14Z)) => CDP-DG(22:5(4Z,7Z,10Z,13Z,16Z)/20:4(5Z,8Z,11Z,14Z)) + Pyrophosphate; enzyme: Phosphatidate cytidylyltransferase 2 (CDS2); EC 2.7.7.41
5. CDP-DG(22:5(4Z,7Z,10Z,13Z,16Z)/20:4(5Z,8Z,11Z,14Z)) + Glycerol 3-phosphate => Cytidine monophosphate + PGP(22:5(4Z,7Z,10Z,13Z,16Z)/20:4(5Z,8Z,11Z,14Z)); enzyme: CDP-diacylglycerol--glycerol-3-phosphate 3-phosphatidyltransferase, mitochondrial (PGS1); EC 2.7.8.5
6. Water + PGP(22:5(4Z,7Z,10Z,13Z,16Z)/20:4(5Z,8Z,11Z,14Z)) => PG(22:5(4Z,7Z,10Z,13Z,16Z)/20:4(5Z,8Z,11Z,14Z)) + Phosphate; enzyme: Phosphatidylglycerophosphatase and protein-tyrosine phosphatase 1 (PTPMT1)
7. PG(22:5(4Z,7Z,10Z,13Z,16Z)/20:4(5Z,8Z,11Z,14Z)) + CDP-DG(22:6(4Z,7Z,10Z,13Z,16Z,19Z)/22:5(4Z,7Z,10Z,13Z,16Z)) => Cytidine monophosphate + CL(22:5(4Z,7Z,10Z,13Z,16Z)/20:4(5Z,8Z,11Z,14Z)/22:6(4Z,7Z,10Z,13Z,16Z,19Z)/22:5(4Z,7Z,10Z,13Z,16Z)); enzyme: Cardiolipin synthase (CRLS1)

Linked pathways:
Glycolysis via Dihydroxyacetone phosphate

Proteins:
Phosphatidate cytidylyltransferase 2 (CDS2, O95674); Cardiolipin synthase (CRLS1, Q9UJA2); CDP-diacylglycerol--glycerol-3-phosphate 3-phosphatidyltransferase, mitochondrial (PGS1, Q32NB8); Glycerol-3-phosphate acyltransferase 1, mitochondrial (GPAM, Q9HCL2); Glycerol-3-phosphate dehydrogenase [NAD(+)], cytoplasmic (GPD1, P21695); Phosphatidylglycerophosphatase and protein-tyrosine phosphatase 1 (PTPMT1, Q8WUK0); 1-acyl-sn-glycerol-3-phosphate acyltransferase epsilon (AGPAT5, Q9NUQ2)

Metabolites:
Arachidonyl-CoA; CDP-DG(22:5(4Z,7Z,10Z,13Z,16Z)/20:4(5Z,8Z,11Z,14Z)); CDP-DG(22:6(4Z,7Z,10Z,13Z,16Z,19Z)/22:5(4Z,7Z,10Z,13Z,16Z)); CL(22:5(4Z,7Z,10Z,13Z,16Z)/20:4(5Z,8Z,11Z,14Z)/22:6(4Z,7Z,10Z,13Z,16Z,19Z)/22:5(4Z,7Z,10Z,13Z,16Z)); Coenzyme A; Cytidine monophosphate; Cytidine triphosphate; Dihydroxyacetone phosphate; Glycerol 3-phosphate; Hydrogen Ion; LPA(22:5(4Z,7Z,10Z,13Z,16Z)/0:0); NAD; NADH; Osbondoyl-CoA; PA(22:5(4Z,7Z,10Z,13Z,16Z)/20:4(5Z,8Z,11Z,14Z)); PG(22:5(4Z,7Z,10Z,13Z,16Z)/20:4(5Z,8Z,11Z,14Z)); PGP(22:5(4Z,7Z,10Z,13Z,16Z)/20:4(5Z,8Z,11Z,14Z)); Phosphate; Pyrophosphate; Water

Description:
Cardiolipin (CL) is an important component of the inner mitochondrial membrane where it constitutes about 20% of the total lipid composition. It is essential for the optimal function of numerous enzymes that are involved in mitochondrial energy metabolism. (Wikipedia) Cardiolipin biosynthesis occurs mainly in the mitochondria, but there also exists an alternative synthesis route for CDP-diacylglycerol that takes place in the endoplasmic reticulum. This second route may supplement this pathway. All membrane-localized enzymes are coloured dark green in the image. First, dihydroxyacetone phosphate (or glycerone phosphate) from glycolysis is used by the cytosolic enzyme glycerol-3-phosphate dehydrogenase [NAD(+)] to synthesize sn-glycerol 3-phosphate. Second, the mitochondrial outer membrane enzyme glycerol-3-phosphate acyltransferase esterifies an acyl-group to the sn-1 position of sn-glycerol 3-phosphate to form 1-acyl-sn-glycerol 3-phosphate (lysophosphatidic acid or LPA). Third, the enzyme 1-acyl-sn-glycerol-3-phosphate acyltransferase converts LPA into phosphatidic acid (PA or 1,2-diacyl-sn-glycerol 3-phosphate) by esterifying an acyl-group to the sn-2 position of the glycerol backbone. PA is then transferred to the inner mitochondrial membrane to continue cardiolipin synthesis. Fourth, magnesium-dependent phosphatidate cytidylyltransferase catalyzes the conversion of PA into CDP-diacylglycerol. Fifth, CDP-diacylglycerol--glycerol-3-phosphate 3-phosphatidyltransferase synthesizes phosphatidylglycerophosphate (PGP). Sixth, phosphatidylglycerophosphatase and protein-tyrosine phosphatase dephosphorylates PGP to form phosphatidylglycerol (PG). Last, cardiolipin synthase catalyzes the synthesis of cardiolipin by transferring a phosphatidyl group from a second CDP-diacylglycerol to PG. It requires a divalent metal cation cofactor.

References:
PMID 16678169, PMID 21173190, PMID 22409430, PMID 18238778, PMID 16460752, PMID 24549054, PMID 7772607, PMID 14702039, PMID 17974005